One subsystem of Bradyrhizobium_japonicum_USDA_110_SEED_model (yw595/SEED), a genome-scale metabolic model of Bradyrhizobium diazoefficiens USDA 110: 4 reactions and 3 genes.

reaction | equation | compartment | EC | gene rule | PMID
D-glycero-D-manno-heptose 7-phosphate kinase | ATP + D-Glycero-D-manno-heptose7-phosphate ⇌ ADP + D-Glycero-D-manno-heptose1-7-bisphosphate | cytosol | 2.7.-.- | peg.5927 | -
D-glycero-D-manno-heptose 1,7-bisphosphate phosphatase | H2O + D-Glycero-D-manno-heptose1-7-bisphosphate → Phosphate + H+ + D-Glycero-D-manno-heptose1-phosphate | cytosol | 3.1.-.- | peg.5988 | -
D-glycero-D-manno-hepose 1-phosphate adenyltransferase | ATP + D-Glycero-D-manno-heptose1-phosphate ⇌ PPi + ADP-D-glycero-D-manno-heptose | cytosol | 2.7.-.- | peg.5927 | -
ADP-D-glycero-D-manno-heptose 6-epimerase | ADP-D-glycero-D-manno-heptose ⇌ ADP-L-glycero-D-manno-heptose | cytosol | 5.1.3.20 | peg.5928 | -

Genes: peg.5927, peg.5928, peg.5988

Subsystem: LOS core oligosaccharide biosynthesis